E_coli_IAI1 (behzadk/ParaGEM): Fatty Acid Metabolism
Organism: an organism or community that the file does not name
3 reactions and 4 genes.
The model file names no subsystems; reactions are grouped by the subsystem or pathway that their identifiers have in BiGG, VMH, KEGG or MetaCyc, so a group may be only a fragment of its pathway.

reaction | equation | compartment | EC | gene rule | PMID
FAO1: Fatty acid oxidation (tetradecanoate) | ATP + 7 CoA + 6 FAD + 6 H2O + 6 NAD+ + Tetradecanoate (n-C14:0) → 7 Acetyl-CoA + AMP + 6 FADH2 + 6 H+ + 6 NADH + Diphosphate | cytosol | - | CAQ97135_1 and CAQ98728_1 and CAR00819_1 and CAR00820_1 | -
FAO2: Fatty acid oxidation (n-C16:0) | ATP + 8 CoA + 7 FAD + 7 H2O + Hexadecanoate (n-C16:0) + 7 NAD+ → 8 Acetyl-CoA + AMP + 7 FADH2 + 7 H+ + 7 NADH + Diphosphate | cytosol | - | CAQ97135_1 and CAQ98728_1 and CAR00819_1 and CAR00820_1 | -
FAO3: Fatty acid oxidation (octadecanoate) | ATP + 9 CoA + 8 FAD + 8 H2O + 8 NAD+ + Octadecanoate (n-C18:0) → 9 Acetyl-CoA + AMP + 8 FADH2 + 8 H+ + 8 NADH + Diphosphate | cytosol | - | CAQ97135_1 and CAQ98728_1 and CAR00819_1 and CAR00820_1 | -

Genes: CAQ97135_1, CAQ98728_1, CAR00819_1, CAR00820_1